Actinomycetota (hariszaf/metabolic_toy_model): molybdenum cofactor biosynthesis
Organism: an organism or community that the file does not name
7 reactions and 10 genes.
The model file names no subsystems; reactions are grouped by the subsystem or pathway that their identifiers have in BiGG, VMH, KEGG or MetaCyc, so a group may be only a fragment of its pathway.

- PPi + Carboxyadenylated-MPT-synthases => ATP + MPT-Synthases [c0] in the cytosol. adenylyltransferase and sulfurtransferase MOCS3 (EC 2.7.7.80), encoded by ENSB:OvGEdEi3ccz7qwN.
- Molybdopterin + 2 MPT-Synthases [c0] => H2O + 8-amino-2,12,12-trihydroxy-4,4a,5a,6,9,10,11,11a,12,12a-decahydro-[1,3,2]dioxaphosphinino[4',5':5,6]pyrano[3,2-g]pteridine 2-oxide + 2 Thiocarboxylated-MPT-synthases in the cytosol. thiocarboxylated molybdopterin synthase:cyclic pyranopterin monophosphate sulfurtransferase (EC 2.8.1.12), encoded by ENSB:zL6U7HlJOJgQWdf.
- H2O + 8-amino-2,12,12-trihydroxy-4,4a,5a,6,9,10,11,11a,12,12a-decahydro-[1,3,2]dioxaphosphinino[4',5':5,6]pyrano[3,2-g]pteridine 2-oxide + 2 Thiocarboxylated-MPT-synthases <=> 4 H+ + Molybdopterin + 2 C-terminal Gly-Gly residue in the cytosol. rxn41896_c0 (EC 2.8.1.12), encoded by ENSB:zL6U7HlJOJgQWdf.
- ATP + Molybdopterin <=> PPi + 5'-O-{[({[(5aR,8R,9aR)-2-amino-4-oxo-6-sulfanyl-7-sulfido-3,5,5a,8,9a,10-hexahydro-4H-pyrano[3,2-g]pteridin-8-yl]methoxy}phosphinato)oxy]phosphinato}adenosine in the cytosol. ATP:molybdopterin adenylyltransferase (EC 2.7.7.75), encoded by ENSB:eikF03xCw5y8w9Z or ENSB:XnYZ5gn6GRAsl6Y or ENSB:J1ero-0ic6pls03.
- H+ + Molybdate + 5'-O-{[({[(5aR,8R,9aR)-2-amino-4-oxo-6-sulfanyl-7-sulfido-3,5,5a,8,9a,10-hexahydro-4H-pyrano[3,2-g]pteridin-8-yl]methoxy}phosphinato)oxy]phosphinato}adenosine => H2O + AMP + Mo-molybdopterin in the cytosol. adenylyl-molybdopterin:molybdate molybdate transferase (AMP-forming) (EC 2.10.1.1), encoded by ENSB:ox-PI2T5RvGevBt or ENSB:5sv77BMmlRF5b7l or ENSB:0YoghMmClwWnk22.
- H2O + (8S)-3',8-cyclo-7,8-dihydroguanosine 5'-triphosphate <=> PPi + 8-amino-2,12,12-trihydroxy-4,4a,5a,6,9,10,11,11a,12,12a-decahydro-[1,3,2]dioxaphosphinino[4',5':5,6]pyrano[3,2-g]pteridine 2-oxide in the cytosol. rxn45996_c0 (EC 4.6.1.17), encoded by ENSB:zVdwkLOR-PSlHu7.
- S-Adenosyl-L-methionine + GTP + A(H2) <=> L-Methionine + H+ + 5'-Deoxyadenosine + an oxidized electron carrier + (8S)-3',8-cyclo-7,8-dihydroguanosine 5'-triphosphate in the cytosol. rxn45425_c0 (EC 4.1.99.22), encoded by ENSB:P07zpM6wUpHzkT-.